iEC1364_W_p_coumarate (ivanmm25/FLYCOP_tools): Nitrogen metabolism
Organism: an organism or community that the file does not name
15 reactions and 19 genes.
The model file names no subsystems; reactions are grouped by the subsystem or pathway that their identifiers have in BiGG, VMH, KEGG or MetaCyc, so a group may be only a fragment of its pathway.

reaction | equation | compartment | EC | gene rule | PMID
4-(2-Aminoethyl)-1,2-benzenediol:oxygen oxidoreductase(deaminating)(flavin-containing) | H2O + O2 + Dopamine → 3,4-Dihydroxyphenylacetaldehyde + Hydrogen peroxide + Ammonium | periplasm | 1.4.3.21, 1.4.3.4, 1.4.9.2 | ECW_m1520 | -
Allantoinase | H2O + Allantoin → H+ + Allantoate | cytosol | 3.5.2.5 | ECW_m0583 | -
Carbamate kinase | Ammonium + ATP + CO2 ⇌ ADP + 2 H+ + Carbamoyl phosphate | cytosol | 2.7.2.2 | ECW_m0592 or ECW_m0397 or ECW_m3127 | -
Cyanate aminohydrolase | 3 H+ + Bicarbonate + Cyanate → Ammonium + 2 CO2 | cytosol | 4.2.1.104 | ECW_m0418 | -
NADH:flavorubredoxin oxidoreductase | NADH + H+ + 2 Nitric oxide → H2O + NAD+ + Nitrous oxide | cytosol | 1.7.1.14 | ECW_m2909 and ECW_m2910 | -
Phenethylamine oxidase | H2O + O2 + Phenethylamine → Hydrogen peroxide + Ammonium + Phenylacetaldehyde | periplasm | 1.4.3.21, 1.4.3.22, 1.4.3.4 | ECW_m1520 | -
Nitrate reductase (Ubiquinol-8) | Ubiquinol-8 [cytosol] + Nitrate [periplasm] → H2O [periplasm] + Ubiquinone-8 [cytosol] + Nitrite [periplasm] | several | - | ECW_m2403 and ECW_m2406 and ECW_m2402 and ECW_m2405 and ECW_m2404 | -
Nitrite Reductase (Ubiquinole-8, periplasm) | 3 Ubiquinol-8 [cytosol] + 2 H+ [periplasm] + Nitrite [periplasm] → 2 H2O [periplasm] + Ammonium [periplasm] + 3 Ubiquinone-8 [cytosol] | several | - | ECW_m4436 and ECW_m4437 and ECW_m4438 and ECW_m4439 | -
Nitrite Reductase (Menaquinole-8, periplasm) | 3 Menaquinol 8 [cytosol] + 2 H+ [periplasm] + Nitrite [periplasm] → 2 H2O [periplasm] + Ammonium [periplasm] + 3 Menaquinone 8 [cytosol] | several | - | ECW_m4436 and ECW_m4437 and ECW_m4438 and ECW_m4439 | -
Oxamate transcarbamoylase | Phosphate + Oxalureate → Oxamate + Carbamoyl phosphate | cytosol | 2.1.3.5 | - | -
Nitrate reductase (Menaquinol-8) (periplasm) | Menaquinol 8 [cytosol] + Nitrate [periplasm] → H2O [periplasm] + Menaquinone 8 [cytosol] + Nitrite [periplasm] | several | 1.7.99.4 | ECW_m2403 and ECW_m2406 and ECW_m2402 | -
Nitric oxide dioxygenase | NADH + 2 O2 + 2 Nitric oxide → NAD+ + H+ + 2 Nitrate | cytosol | 1.14.12.17 | ECW_m2778 | -
Nitric oxide dioxygenase | NADPH + 2 O2 + 2 Nitric oxide → NADP+ + H+ + 2 Nitrate | cytosol | 1.14.12.17 | ECW_m2778 | -
Tyramine:oxygen oxidoreductase(deaminating)(flavin-containing) (periplasm) | H2O + O2 + Tyramine → Hydrogen peroxide + Ammonium + 4-Hydroxyphenylacetaldehyde | periplasm | 1.4.3.21, 1.4.3.22, 1.4.3.4 | ECW_m1520 | -
Ureidoglycolate hydrolase | H2O + 2 H+ + (-)-Ureidoglycolate → 2 Ammonium + CO2 + Glyoxylate | cytosol | 3.5.1.116, 3.5.3.19 | ECW_m0577 | -

Genes: ECW_m1520, ECW_m0583, ECW_m0592, ECW_m0397, ECW_m3127, ECW_m0418, ECW_m2909, ECW_m2910, ECW_m4436, ECW_m4437, ECW_m4438, ECW_m4439, ECW_m2403, ECW_m2406, ECW_m2402, ECW_m2405, ECW_m2404, ECW_m2778, ECW_m0577